A KEGG organism pathway
Organism: Francisella sp. LA112445 (Prokaryotes > Bacteria > other Gammaproteobacteria > Francisella)
Projected from a reference pathway through KEGG orthologs, so not all of it need apply to this organism.

Reaction sequence 1
1. D-Ribulose 5-phosphate <=> D-Arabinose 5-phosphate. D-Arabinose 5-phosphate <=> D-Ribulose 5-phosphate (R01530, EC 5.3.1.13). Catalysed by arabinose-5-phosphate isomerase: FIP56_07020.
2. D-Arabinose 5-phosphate => 3-Deoxy-D-manno-octulosonate 8-phosphate. 3-Deoxy-D-manno-octulosonate 8-phosphate + Orthophosphate <=> Phosphoenolpyruvate + D-Arabinose 5-phosphate + H2O (R03254, EC 2.5.1.55). Catalysed by 2-dehydro-3-deoxyphosphooctonate aldolase (KDO 8-P synthase): FIP56_03490.
3. 3-Deoxy-D-manno-octulosonate 8-phosphate => 3-Deoxy-D-manno-octulosonate. 3-Deoxy-D-manno-octulosonate 8-phosphate + H2O <=> 3-Deoxy-D-manno-octulosonate + Orthophosphate (R03350, EC 3.1.3.45). Catalysed by 3-deoxy-D-manno-octulosonate 8-phosphate phosphatase (KDO 8-P phosphatase): FIP56_05915.
4. 3-Deoxy-D-manno-octulosonate => CMP-3-deoxy-D-manno-octulosonate. CTP + 3-Deoxy-D-manno-octulosonate <=> Diphosphate + CMP-3-deoxy-D-manno-octulosonate (R03351, EC 2.7.7.38). Catalysed by 3-deoxy-manno-octulosonate cytidylyltransferase (CMP-KDO synthetase): kdsB (FIP56_06440).

Reaction sequence 2
1. UDP-N-acetyl-alpha-D-glucosamine => UDP-N-acetyl-2-amino-2-deoxy-D-glucuronate. UDP-N-acetyl-alpha-D-glucosamine + 2 NAD+ + H2O <=> UDP-N-acetyl-2-amino-2-deoxy-D-glucuronate + 2 NADH + 2 H+ (R00421, EC 1.1.1.136). Catalysed by UDP-N-acetyl-D-glucosamine/UDP-N-acetyl-D-galactosamine dehydrogenase: FIP56_02745.
2. UDP-N-acetyl-2-amino-2-deoxy-D-glucuronate <=> UDP-N-acetyl-D-galactosaminuronic acid (R08706, EC 5.1.3.45). Catalysed by UDP-N-acetylglucosamine/UDP-N-acetyl-alpha-D-glucosaminouronate 4-epimerase: FIP56_02750.
3. From the substrate of step 1: UDP-N-acetyl-alpha-D-glucosamine <=> UDP-N-acetyl-D-galactosamine (R00418, EC 5.1.3.7). Catalysed by UDP-N-acetylglucosamine/UDP-N-acetyl-alpha-D-glucosaminouronate 4-epimerase: FIP56_02750.
4. UDP-N-acetyl-D-galactosamine => UDP-N-acetyl-D-galactosaminuronic acid. UDP-N-acetyl-D-galactosamine + 2 NAD+ + H2O <=> UDP-N-acetyl-D-galactosaminuronic acid + 2 NADH + 2 H+ (R06894, EC 1.1.1.-). Catalysed by UDP-N-acetyl-D-glucosamine/UDP-N-acetyl-D-galactosamine dehydrogenase: FIP56_02745.

Reaction sequence 3
1. GDP-mannose => GDP-4-dehydro-6-deoxy-D-mannose. GDP-mannose <=> GDP-4-dehydro-6-deoxy-D-mannose + H2O (R00888, EC 4.2.1.47). Catalysed by GDPmannose 4,6-dehydratase: gmd (FIP56_03860).
2. GDP-4-dehydro-6-deoxy-D-mannose => GDP-4-dehydro-3,6-dideoxy-alpha-D-mannose. GDP-4-dehydro-6-deoxy-D-mannose + L-Glutamate <=> GDP-4-dehydro-3,6-dideoxy-alpha-D-mannose + 2-Oxoglutarate + Ammonia (R11409, EC 4.2.1.168). Catalysed by GDP-4-dehydro-6-deoxy-alpha-D-mannose 3-dehydratase: FIP56_03870.
3. GDP-4-dehydro-3,6-dideoxy-alpha-D-mannose => GDP-beta-L-colitose. GDP-beta-L-colitose + NAD+ <=> GDP-4-dehydro-3,6-dideoxy-alpha-D-mannose + NADH + H+ (R10420, EC 1.1.1.356). Catalysed by GDP-L-colitose synthase: FIP56_03865. Alternatively: GDP-beta-L-colitose + NADP+ <=> GDP-4-dehydro-3,6-dideoxy-alpha-D-mannose + NADPH + H+ (R10421, EC 1.1.1.356). Catalysed by GDP-L-colitose synthase: FIP56_03865.

Reaction sequence 4
1. UDP-N-acetyl-alpha-D-glucosamine <=> UDP-N-acetyl-D-mannosamine (R00420, EC 5.1.3.14). Catalysed by UDP-N-acetylglucosamine 2-epimerase (non-hydrolysing): FIP56_02735.
2. UDP-N-acetyl-D-mannosamine => UDP-N-acetyl-D-mannosaminouronate. UDP-N-acetyl-D-mannosamine + 2 NAD+ + H2O <=> UDP-N-acetyl-D-mannosaminouronate + 2 NADH + 2 H+ (R03317, EC 1.1.1.336). Catalysed by UDP-N-acetyl-D-mannosaminuronic acid dehydrogenase: wecC (FIP56_02740).

Reaction sequence 5 (genes listed for only part of it)
1. UDP-N-acetyl-alpha-D-glucosamine => UDP-N-acetyl-2-amino-2-deoxy-D-glucuronate. Reaction R00421 (FIP56_02745), as in step 1 of reaction sequence 2.
2. UDP-N-acetyl-2-amino-2-deoxy-D-glucuronate => UDP-2-acetamido-2-deoxy-alpha-D-ribo-hex-3-uluronate. UDP-N-acetyl-2-amino-2-deoxy-D-glucuronate + NAD+ <=> UDP-2-acetamido-2-deoxy-alpha-D-ribo-hex-3-uluronate + NADH + H+ (R10140, EC 1.1.1.335). Catalysed by UDP-N-acetyl-2-amino-2-deoxyglucuronate dehydrogenase: FIP56_02755.
3. UDP-2-acetamido-2-deoxy-alpha-D-ribo-hex-3-uluronate => UDP-2-acetamido-3-amino-2,3-dideoxy-alpha-D-glucuronate. UDP-2-acetamido-2-deoxy-alpha-D-ribo-hex-3-uluronate + L-Glutamate <=> UDP-2-acetamido-3-amino-2,3-dideoxy-alpha-D-glucuronate + 2-Oxoglutarate (R10141, EC 2.6.1.98). Catalysed by UDP-2-acetamido-2-deoxy-ribo-hexuluronate aminotransferase: FIP56_02765.
4. UDP-2-acetamido-3-amino-2,3-dideoxy-alpha-D-glucuronate => UDP-2,3-diacetamido-2,3-dideoxy-alpha-D-glucuronate. Acetyl-CoA + UDP-2-acetamido-3-amino-2,3-dideoxy-alpha-D-glucuronate <=> CoA + UDP-2,3-diacetamido-2,3-dideoxy-alpha-D-glucuronate (R10100, EC 2.3.1.201). Catalysed by UDP-2-acetamido-3-amino-2,3-dideoxy-glucuronate N-acetyltransferase: FIP56_02760.
5. UDP-2,3-diacetamido-2,3-dideoxy-alpha-D-glucuronate => UDP-2,3-diacetamido-2,3-dideoxy-alpha-D-mannuronate. Reaction R09600. No gene is listed for this step.

Further reactions
  UDP-N-acetyl-alpha-D-glucosamine => UDP-2-acetamido-4-dehydro-2,6-dideoxyglucose. UDP-N-acetyl-alpha-D-glucosamine <=> UDP-2-acetamido-4-dehydro-2,6-dideoxyglucose + H2O (R10266, EC 4.2.1.135). Catalysed by UDP-N-acetylglucosamine 4,6-dehydratase: FIP56_02700.
  Sedoheptulose 7-phosphate <=> D-glycero-beta-D-manno-Heptose 7-phosphate (R05645, EC 5.3.1.28). Catalysed by D-sedoheptulose 7-phosphate isomerase: FIP56_00440.
  Sedoheptulose 7-phosphate <=> D-glycero-alpha-D-manno-Heptose 7-phosphate (R09769, EC 5.3.1.28). Catalysed by D-sedoheptulose 7-phosphate isomerase: FIP56_00440.
  D-Mannose 1-phosphate <=> GDP-mannose. GTP + D-Mannose 1-phosphate <=> Diphosphate + GDP-mannose (R00885, EC 2.7.7.13). Catalysed by mannose-1-phosphate guanylyltransferase: FIP56_02865.
  N-Acetylneuraminate => N-Acetyl-D-mannosamine. N-Acetylneuraminate <=> N-Acetyl-D-mannosamine + Pyruvate (R01811, EC 4.1.3.3). Catalysed by N-acetylneuraminate lyase: FIP56_04640.
  D-Glucose 1-phosphate <=> UDP-glucose. UTP + D-Glucose 1-phosphate <=> Diphosphate + UDP-glucose (R00289, EC 2.7.7.9). Catalysed by UTP--glucose-1-phosphate uridylyltransferase: galU (FIP56_04775).
  N-Acetyl-alpha-D-glucosamine 1-phosphate => UDP-N-acetyl-alpha-D-glucosamine. UTP + N-Acetyl-alpha-D-glucosamine 1-phosphate <=> Diphosphate + UDP-N-acetyl-alpha-D-glucosamine (R00416, EC 2.7.7.23). Catalysed by bifunctional UDP-N-acetylglucosamine pyrophosphorylase / glucosamine-1-phosphate N-acetyltransferase: glmU (FIP56_08430).

The pathway described above: O-Antigen nucleotide sugar biosynthesis - Francisella sp. LA112445
KEGG pathway frl00541
Class: Metabolism > Glycan biosynthesis and metabolism

Modules complete in this genome
  CMP-KDO biosynthesis, ribulose-5P => CMP-KDO (M00063)
  UDP-GalNAcA biosynthesis, UDP-GlcNAc => UDP-GalNAcA (M01036)
  GDP-L-Col biosynthesis, GDP-Man => GDP-L-Col (M01017)
  UDP-ManNAcA biosynthesis, UDP-GlcNAc => UDP-ManNAcA (M01014)
